Cardiolipin Biosynthesis CL(12:0/14:0/i-17:0/20:0) (PW266409)

Organism: Mus musculus
Category: Metabolic
Propagated by homology from PW191917

Summary:
Cardiolipin (CL) is an important component of the inner mitochondrial membrane where it constitutes about 20% of the total lipid composition. It is essential for the optimal function of numerous enzymes that are involved in mitochondrial energy metabolism (Wikipedia). Cardiolipin biosynthesis occurs mainly in the mitochondria, but there also exists an alternative synthesis route for CDP-diacylglycerol that takes place in the endoplasmic reticulum. This second route may supplement this pathway. All membrane-localized enzymes are coloured dark green in the image. First, dihydroxyacetone phosphate (or glycerone phosphate) from glycolysis is used by the cytosolic enzyme glycerol-3-phosphate dehydrogenase [NAD(+)] to synthesize sn-glycerol 3-phosphate. Second, the mitochondrial outer membrane enzyme glycerol-3-phosphate acyltransferase esterifies an acyl-group to the sn-1 position of sn-glycerol 3-phosphate to form 1-acyl-sn-glycerol 3-phosphate (lysophosphatidic acid or LPA). Third, the enzyme 1-acyl-sn-glycerol-3-phosphate acyltransferase converts LPA into phosphatidic acid (PA or 1,2-diacyl-sn-glycerol 3-phosphate) by esterifying an acyl-group to the sn-2 position of the glycerol backbone. PA is then transferred to the inner mitochondrial membrane to continue cardiolipin synthesis. Fourth, magnesium-dependent phosphatidate cytidylyltransferase catalyzes the conversion of PA into CDP-diacylglycerol. Fifth, CDP-diacylglycerol--glycerol-3-phosphate 3-phosphatidyltransferase synthesizes phosphatidylglycerophosphate (PGP). Sixth, phosphatidylglycerophosphatase and protein-tyrosine phosphatase dephosphorylates PGP to form phosphatidylglycerol (PG). Last, cardiolipin synthase catalyzes the synthesis of cardiolipin by transferring a phosphatidyl group from a second CDP-diacylglycerol to PG. It requires a divalent metal cation cofactor.